AGORA2 Cutibacterium acnes HL053PA1: Folate metabolism
Organism: Cutibacterium acnes HL053PA1
30 reactions and 31 genes.

- chorismate + L-glutamine -> 4-amino-4-deoxychorismate + L-glutamate in the cytosol. 4-amino-4-deoxychorismate synthase (EC 2.6.1.85), encoded by 765066.3.1383_21_22.peg or 765066.3.1383_21_22.peg. MetaNetX MNXR30623.
- 4-amino-4-deoxychorismate -> 4-Aminobenzoate + proton + Pyruvate in the cytosol. 4-aminobenzoate synthase (EC 4.1.3.38), encoded by 765066.3.57.peg. MetaNetX MNXR467.
- 2-Amino-4-hydroxy-6-hydroxymethyl-7,8-dihydropteridine + 4-Aminobenzoate -> Dihydropteroate + Water in the cytosol. dihydropteroate synthase (EC 2.5.1.15), encoded by (WP_002517047.1 or HMPREF9564_RS07450) or WP_002520560.1. MetaNetX MNXR1587.
- ATP + Dihydropteroate + L-glutamate -> ADP + 7,8-Dihydrofolate + proton + hydrogenphosphate in the cytosol. dihydrofolate synthase (EC 6.3.2.12), encoded by 765066.3.1741_11_19.peg. MetaNetX MNXR32670.
- 7,8-Dihydrofolate + Nicotinamide adenine dinucleotide phosphate <-> Folate + Nicotinamide adenine dinucleotide phosphate - reduced in the cytosol. dihydrofolate reductase (EC 1.5.1.3), encoded by HMPREF9564_RS05230. MetaNetX MNXR2269.
- 7,8-Dihydrofolate + proton + Nicotinamide adenine dinucleotide phosphate - reduced <-> Nicotinamide adenine dinucleotide phosphate + 5,6,7,8-Tetrahydrofolate in the cytosol. Dihydrofolate Reductase (EC 1.5.1.3), encoded by 765066.3.1351_12.peg. Rhea 15012; KEGG R00939; MetaNetX MNXR97401.
- 5-formyltetrahydrofolate(2-) + L-glutamate <-> proton + N-Formyl-L-glutamate + 5,6,7,8-Tetrahydrofolate in the cytosol. 5-Formyltetrahydrofolate:L-glutamate N-formiminotransferase, encoded by HMPREF9564_RS0111960 or WP_002517988.1.
- ATP + L-glutamate + 5,6,7,8-Tetrahydrofolate -> ADP + proton + hydrogenphosphate + Tetrahydrofolyl-[Glu](2) in the cytosol. TetrahydrofolateL-glutamate gamma-ligase (ADP-forming) (EC 6.3.2.17), encoded by 765066.3.1741_11_19.peg. MetaNetX MNXR82872.
- ATP + Formate + 5,6,7,8-Tetrahydrofolate -> 10-Formyltetrahydrofolate + ADP + hydrogenphosphate in the cytosol. Formate-Tetrahydrofolate Ligase (EC 6.3.2.17), encoded by WP_032496461.1 or HMPREF9564_RS10620. MetaNetX MNXR2319.
- 10-Formyltetrahydrofolate + ATP + 4 L-glutamate -> 10-formyltetrahydrofolate-[Glu](5) + ADP + 3 Water + proton + hydrogenphosphate in the cytosol. Folylpolyglutamate Synthetase (10Fthf) (EC 6.3.2.17), encoded by HMPREF9564_RS03440 and HMPREF9564_RS03440. MetaNetX MNXR81305.
- 10-Formyltetrahydrofolate + Water -> Formate + proton + 5,6,7,8-Tetrahydrofolate in the cytosol. formyltetrahydrofolate deformylase (EC 3.5.1.10), encoded by HMPREF9564_RS00605 or WP_002516034.1. MetaNetX MNXR2317.
- 5-Formiminotetrahydrofolate + L-glutamate <-> N-Formimidoyl-L-glutamate + proton + 5,6,7,8-Tetrahydrofolate in the cytosol. Glutamate formiminotransferase (EC 2.1.2.5) @ Glutamate formyltransferase, encoded by HMPREF9564_RS0111960 or WP_002517988.1. MetaNetX MNXR32839.
- Glycine + Nicotinamide adenine dinucleotide + 5,6,7,8-Tetrahydrofolate -> Carbon dioxide + 5,10-Methylenetetrahydrofolate + Nicotinamide adenine dinucleotide - reduced + Ammonium in the cytosol. Glycine Cleavage System (EC 2.1.2.10), encoded by WP_002515979.1 or HMPREF9564_RS00640. MetaNetX MNXR83036.
- 5-Methyltetrahydrofolate + Nicotinamide adenine dinucleotide phosphate <-> 2 proton + 5,10-Methylenetetrahydrofolate + Nicotinamide adenine dinucleotide phosphate - reduced in the cytosol. methylenetetrahydrofolate reductase NADPH2 (EC 1.5.1.20), encoded by HMPREF9564_RS03840. MetaNetX MNXR3645.
- 5,10-Methylenetetrahydrofolate + Nicotinamide adenine dinucleotide phosphate <-> 5,10-Methenyltetrahydrofolate + Nicotinamide adenine dinucleotide phosphate - reduced in the cytosol. Methylenetetrahydrofolate Dehydrogenase (NADP) (EC 1.5.1.5), encoded by HMPREF9564_RS00620 and HMPREF9564_RS00620. Rhea 22815; KEGG R01220; MetaNetX MNXR101749.
- 5-formyltetrahydrofolate(2-) + proton <-> Water + 5,10-Methenyltetrahydrofolate in the cytosol. aminomethyltransferase, encoded by WP_002515979.1 or HMPREF9564_RS00640. MetaNetX MNXR2272.
- Water + 5,10-Methenyltetrahydrofolate <-> 10-Formyltetrahydrofolate + proton in the cytosol. Methenyltetrahydrofolate Cyclohydrolase (EC 3.5.4.9), encoded by (WP_032496461.1 or HMPREF9564_RS10620) or (HMPREF9564_RS00620 and HMPREF9564_RS00620). Rhea 23703; KEGG R01655; MetaNetX MNXR101748.
- N2-Formyl-N1-(5-phospho-D-ribosyl)glycinamide + 2 proton + 5,6,7,8-Tetrahydrofolate <-> N1-(5-Phospho-D-ribosyl)glycinamide + Water + 5,10-Methenyltetrahydrofolate in the cytosol. rxn03005, encoded by HMPREF9564_RS00640 or WP_002515979.1.
- 2-Amino-4-hydroxy-6-hydroxymethyl-7,8-dihydropteridine diphosphate + 4-Aminobenzoate -> Dihydropteroate + Diphosphate in the cytosol. dihydropteroate synthase (EC 2.5.1.15), encoded by 765066.3.870.peg. MetaNetX MNXR69004.
- 7,8-dihydroneopterin 3-triphosphate(4-) + 3 Water -> Dihydroneopterin + 2 proton + 3 hydrogenphosphate in the cytosol. alkaline phosphatase (Dihydroneopterin) (EC 3.1.3.1), encoded by WP_002515940.1 or WP_002515873.1 or WP_002515785.1 or WP_002513310.1. MetaNetX MNXR603.
- Dihydroneopterin -> 2-Amino-4-hydroxy-6-hydroxymethyl-7,8-dihydropteridine + glycolaldehyde in the cytosol. dihydroneopterin aldolase (EC 4.1.2.25), encoded by 765066.3.869_7.peg. MetaNetX MNXR1567.
- 2-Amino-4-hydroxy-6-hydroxymethyl-7,8-dihydropteridine + ATP -> 2-Amino-4-hydroxy-6-hydroxymethyl-7,8-dihydropteridine diphosphate + AMP + proton in the cytosol. 2-amino-4-hydroxy-6-hydroxymethyldihydropteridine diphosphokinase (EC 2.7.6.3), encoded by 765066.3.868.peg. MetaNetX MNXR55638.
- meso-2,6-Diaminoheptanedioate + Water + Nicotinamide adenine dinucleotide phosphate <-> proton + L-2-Amino-6-oxopimelate + Nicotinamide adenine dinucleotide phosphate - reduced + Ammonium in the cytosol. Meso-diaminopimelate D-dehydrogenase (EC 1.4.1.16), encoded by 765066.3.2180.peg. MetaNetX MNXR93769.
- 7,8-dihydroneopterin 3-triphosphate(4-) + Water -> Dihydroneopterin monophosphate + proton + Diphosphate in the cytosol. Dihydroneopterin triphosphate pyrophosphatase (EC 3.6.1.-), no gene assigned. MetaNetX MNXR1717.
- Dihydroneopterin monophosphate + Water -> Dihydroneopterin + hydrogenphosphate in the cytosol. Dihydroneopterin monophosphate dephosphorylase (EC 3.6.1.-), no gene assigned. MetaNetX MNXR1716.
- 5-formyltetrahydrofolate(2-) + ATP -> ADP + 5,10-Methenyltetrahydrofolate + hydrogenphosphate in the cytosol. 5-Formethyltetrahydrofolate Cyclo-Ligase (EC 6.3.3.2), encoded by (WP_002517401.1 or HMPREF9564_RS08460) or HMPREF9564_RS08910. Rhea 10491; KEGG R02301; MetaNetX MNXR99668.
- GTP + Water -> Formamidopyrimidine nucleoside triphosphate in the cytosol. GTP 7, 8-8, 9-Dihydrolase (EC 3.5.4.16), encoded by HMPREF9564_RS07415. MetaNetX MNXR2834.
- Formamidopyrimidine nucleoside triphosphate + Water -> 2,5-Diaminopyrimidine nucleoside triphosphate + Formate + proton in the cytosol. Formamidopyrimidine Nucleoside Triphosphate 7, 8-8, 9-Dihydrolase (EC 3.5.4.16), encoded by HMPREF9564_RS07415. MetaNetX MNXR85297.
- 2,5-Diaminopyrimidine nucleoside triphosphate -> 2,5-Diamino-6-(5-triphosphoryl-3,4-trihydroxy-2-oxopentyl)- amino-4-oxopyrimidine in the cytosol. GTP 7, 8-8, 9-Dihydrolase (EC 3.5.4.16), encoded by HMPREF9564_RS07415. MetaNetX MNXR74388.
- 7,8-dihydroneopterin 3-triphosphate(4-) + Water -> 2,5-Diamino-6-(5-triphosphoryl-3,4-trihydroxy-2-oxopentyl)- amino-4-oxopyrimidine in the cytosol. 2-Amino-4-Hydroxy-6- (Erythro-1, 2, 3-Trihydroxypropyl) Dihydropteridine Triphosphate 7, 8-8, 9-Dihydrolase (EC 3.5.4.16), encoded by HMPREF9564_RS07415. MetaNetX MNXR74304.

Genes: HMPREF9564_RS0111960, WP_002517988.1, 765066.3.57.peg, 765066.3.1383_21_22.peg, WP_002515940.1, WP_002515873.1, WP_002515785.1, WP_002513310.1, 765066.3.2180.peg, HMPREF9564_RS05230, 765066.3.1351_12.peg, 765066.3.1741_11_19.peg, 765066.3.869_7.peg, WP_002517047.1, HMPREF9564_RS07450, WP_002520560.1, 765066.3.870.peg, WP_002515979.1, HMPREF9564_RS00640, HMPREF9564_RS03440, WP_002517401.1, HMPREF9564_RS08460, HMPREF9564_RS08910, HMPREF9564_RS00605, WP_002516034.1, WP_032496461.1, HMPREF9564_RS10620, 765066.3.868.peg, HMPREF9564_RS03840, HMPREF9564_RS00620, HMPREF9564_RS07415